Purine synthesis in Escherichia coli EC1736
Subsystem of AGORA2 Escherichia coli EC1736, a genome-scale metabolic model of Escherichia coli EC1736, version 2.01. It holds 13 reactions and 13 genes.

- N6-(1,2-Dicarboxyethyl)-AMP <-> AMP + Fumarate in the cytosol. adenylsuccinate lyase (EC 4.3.2.2), encoded by (WP_000423729.1 or ECEC1736_RS18000) or (WP_000423729.1 or ECEC1736_RS18000).
- (S)-2-[5-Amino-1-(5-phospho-D-ribosyl)imidazole-4-carboxamido]succinate <-> 5-Amino-1-(5-Phospho-D-ribosyl)imidazole-4-carboxamide + Fumarate in the cytosol. adenylosuccinate lyase (EC 4.3.2.2), encoded by (ECEC1736_RS18000 or WP_000423729.1) or (WP_000423729.1 or ECEC1736_RS18000).
- 10-Formyltetrahydrofolate + 5-Amino-1-(5-Phospho-D-ribosyl)imidazole-4-carboxamide <-> 5-Formamido-1-(5-phospho-D-ribosyl)imidazole-4-carboxamide + 5,6,7,8-Tetrahydrofolate in the cytosol. Phosphoribosylaminoimidazolecarboxamide Formyltransferase (EC 2.1.2.3), encoded by 1005538.3.4911_12.peg.
- H2O + IMP <-> 5-Formamido-1-(5-phospho-D-ribosyl)imidazole-4-carboxamide in the cytosol. IMP Cyclohydrolase (EC 2.1.2.3, 3.5.4.10), encoded by 1005538.3.4911_12.peg.
- L-glutamine + H2O + 5-Phospho-alpha-D-ribose 1-diphosphate -> L-glutamate + Diphosphate + 5-Phospho-beta-D-ribosylamine in the cytosol. Glutamine Phosphoribosyldiphosphate Amidotransferase (EC 2.4.2.14), encoded by 1005538.3.2991.peg.
- ATP + Glycine + 5-Phospho-beta-D-ribosylamine -> ADP + N1-(5-Phospho-D-ribosyl)glycinamide + H+ + phosphate in the cytosol. phosphoribosylglycinamide synthetase (EC 6.3.4.13), encoded by 1005538.3.4910.peg.
- 10-Formyltetrahydrofolate + N1-(5-Phospho-D-ribosyl)glycinamide -> N2-Formyl-N1-(5-phospho-D-ribosyl)glycinamide + H+ + 5,6,7,8-Tetrahydrofolate in the cytosol. phosphoribosylglycinamide formyltransferase, irreversible (EC 2.1.2.2), encoded by 1005538.3.3244_3.peg.
- ATP + N2-Formyl-N1-(5-phospho-D-ribosyl)glycinamide + L-glutamine + H2O -> ADP + 2-(Formamido)-N1-(5-phospho-D-ribosyl)acetamidine + L-glutamate + H+ + phosphate in the cytosol. Phosphoribosylformylglycinamidine Synthase (EC 6.3.5.3), encoded by 1005538.3.3310_5_6.peg or 1005538.3.3310_5_6.peg.
- ATP + 2-(Formamido)-N1-(5-phospho-D-ribosyl)acetamidine -> ADP + 5-amino-1-(5-phospho-D-ribosyl)imidazole + 2 H+ + phosphate in the cytosol. phosphoribosylaminoimidazole synthase (EC 6.3.3.1), encoded by 1005538.3.3243_8.peg.
- 5-amino-1-(5-phospho-D-ribosyl)imidazole + ATP + Bicarbonate -> 5-amino-1-(5-phospho-D-ribosyl)imidazole-4-carboxylate + ADP + H+ + phosphate in the cytosol. Phosphoribosylaminoimidazole carboxylase (EC 4.1.1.21), encoded by 1005538.3.571_15.peg.
- 5-amino-1-(5-phospho-D-ribosyl)imidazole-4-carboxylate + L-aspartate + ATP -> (S)-2-[5-Amino-1-(5-phospho-D-ribosyl)imidazole-4-carboxamido]succinate + ADP + H+ + phosphate in the cytosol. phosphoribosylaminoimidazolesuccinocarboxamide synthase (EC 6.3.2.6), encoded by 1005538.3.3219_10.peg.
- ATP + Formate + N1-(5-Phospho-D-ribosyl)glycinamide -> ADP + N2-Formyl-N1-(5-phospho-D-ribosyl)glycinamide + H+ + phosphate in the cytosol. GAR transformylase-T (EC 2.1.2.-), encoded by ECEC1736_RS13970 or WP_000173471.1.
- ATP + Inosine -> ADP + H+ + IMP in the cytosol. Insosine Kinase (EC 2.7.1.73), encoded by ECEC1736_RS22475.